One subsystem of model_spneumoniaeR6 (BioSystemsUM/biomeneco), a genome-scale metabolic model of an organism or community that the file does not name: 5 reactions and 7 genes.

1. 2-Oxoglutarate+NH3+NADPH+H+=>L-Glutamate+NADP++H2O, EC 1.4.1.13, 1.4.1.3, 1.4.1.4
   2-Oxoglutarate + H+ + NH3 + NADPH => H2O + NADP+ + L-Glutamate  (inlasmic)
   Genes: gdhA

2. L-Glutamate<=>D-Glutamate, EC 5.1.1.3
   L-Glutamate <=> D-Glutamate  (inlasmic)
   Genes: murI

3. ATP+UDP-N-acetylmuramoyl-L-alanine+D-Glutamate=>ADP+Orthophosphate+UDP-N-acetylmuramoyl-L-alanyl-D-glutamate, EC 6.3.2.9
   ATP + D-Glutamate + UDP-N-acetylmuramoyl-L-alanine => UDP-N-acetylmuramoyl-L-alanyl-D-glutamate + Orthophosphate + ADP  (inlasmic)
   Genes: murD

4. L-Glutamate+NH3=>L-Glutamine+H2O, EC 1.4.1.13, 1.4.7.1, 3.5.1.2, 3.5.1.38, 6.3.5.4, 6.3.5.5
   NH3 + L-Glutamate => H2O + L-Glutamine  (inlasmic)
   Genes: spr0789 or carA or carB

5. ATP+UDP-N-acetylmuramate+L-Alanine=>ADP+Orthophosphate+UDP-N-acetylmuramoyl-L-alanine, EC 6.3.2.8
   UDP-N-acetylmuramate + ATP + L-Alanine => Orthophosphate + UDP-N-acetylmuramoyl-L-alanine + ADP  (inlasmic)
   Genes: murC

Subsystem: D-Glutamine and D-glutamate metabolism